One subsystem of paer (cdanielmachado/carveme), a genome-scale metabolic model of Pseudomonas aeruginosa PAO1: 39 reactions and 25 genes.
The model file names no subsystems; reactions are grouped by the subsystem or pathway that their identifiers have in BiGG, VMH, KEGG or MetaCyc, so a group may be only a fragment of its pathway.

1. 3,4DHBZt2
   3,4-Dihydroxybenzoate [extracellular space] <-> 3,4-Dihydroxybenzoate [periplasm]
   Genes: PA0276

2. 3-methylbutanoic acid transport via diffusion (extracellular to periplasm)
   3-Methylbutanoic acid [extracellular space] <-> 3-Methylbutanoic acid [periplasm]
   Genes: PA2900 or lptF [PA3692]

3. 3OXOADPt LPAREN ex RPAREN
   3-Oxoadipate [extracellular space] <-> 3-Oxoadipate [periplasm]

4. 4-Hydroxybenzoate transport (extracellular)
   4-Hydroxybenzoate [extracellular space] <-> 4-Hydroxybenzoate [periplasm]
   Genes: PA2900 or lptF [PA3692]

5. Adenosine transport via diffusion (extracellular to periplasm)
   Adenosine [extracellular space] <-> Adenosine [periplasm]
   Genes: PA0165

6. Arsenate transporter (extracellular to periplasm)
   Arsenate [extracellular space] <-> Arsenate [periplasm]
   Genes: PA2900 or lptF [PA3692]

7. Butanol transport via diffusion (extracellular to periplasm)
   Butanol [extracellular space] <-> Butanol [periplasm]
   Genes: PA2900 or lptF [PA3692]

8. Benzoate transport via diffusion (extracellular to periplasm)
   Benzoate [extracellular space] <-> Benzoate [periplasm]
   Genes: PA2213 or PA2900 or lptF [PA3692]

9. CHOLS LPAREN ex RPAREN
   Choline sulfate [extracellular space] <-> Choline sulfate [periplasm]
   Genes: cysM [PA0932]

10. Chloramphenicol transport via TolC system
   Chloramphenicol [periplasm] + H+ [periplasm] -> H+ [cytosol] + Chloramphenicol [extracellular space]
   Genes: (mexA [PA0425] and PA4974) or (PA2018 and PA4974) or (mexA [PA0425] and mexB [PA0426] and PA4974) or (mexA [PA0425] and PA2018 and PA4974) or (mexA [PA0425] and mexD [PA4598] and PA4974)

11. Fatty acid (dodecanoate) transport via facilitated irreversible diffusion (extracellular to periplasm)
   Dodecanoate (n-C12:0) [extracellular space] -> Dodecanoate (n-C12:0) [periplasm]
   Genes: PA1288 or PA4589

12. Doxorubicin transport via TolC system
   Doxorubicin [periplasm] + H+ [periplasm] -> H+ [cytosol] + Doxorubicin [extracellular space]
   Genes: (mexA [PA0425] and PA4974) or (PA2018 and PA4974) or (mexA [PA0425] and mexB [PA0426] and PA4974) or (mexA [PA0425] and PA2018 and PA4974) or (mexA [PA0425] and mexD [PA4598] and PA4974)

13. Ferric-dicitrate transport via ton system (extracellular)
   Fe(III)dicitrate [extracellular space] + H+ [periplasm] -> H+ [cytosol] + Fe(III)dicitrate [periplasm]
   Genes: (tolQ [PA0969] and tolR [PA0970] and PA1271) or (tolQ [PA0969] and fecA [PA3901] and tonB1 [PA5531]) or (tolQ [PA0969] and tolR [PA0970] and fecA [PA3901] and tonB1 [PA5531])

14. Fe-enterobactin transport via ton system (extracellular)
   Fe-enterobactin [extracellular space] + H+ [periplasm] -> H+ [cytosol] + Fe-enterobactin [periplasm]
   Genes: (tolQ [PA0969] and tolR [PA0970]) or (tolQ [PA0969] and pfeA [PA2688]) or (tolQ [PA0969] and pfeA [PA2688] and tonB1 [PA5531]) or (exbB1 [PA0198] and tolR [PA0970] and pfeA [PA2688] and tonB1 [PA5531]) or (tolQ [PA0969] and tolR [PA0970] and pfeA [PA2688] and tonB1 [PA5531])

15. Fusidic acid transport via TolC system
   Fusidic acid [periplasm] + H+ [periplasm] -> H+ [cytosol] + Fusidic acid [extracellular space]
   Genes: (mexA [PA0425] and PA4974) or (PA2018 and PA4974) or (mexA [PA0425] and mexB [PA0426] and PA4974) or (mexA [PA0425] and PA2018 and PA4974) or (mexA [PA0425] and mexD [PA4598] and PA4974)

16. Guanine transport via diffusion (extracellular to periplasm)
   Guanine [extracellular space] <-> Guanine [periplasm]
   Genes: PA0165 or PA2900 or lptF [PA3692]

17. Hexadecanoate transport via facilitated irreversible diffusion (extracellular to periplasm)
   Hexadecanoate (n-C16:0) [extracellular space] -> Hexadecanoate (n-C16:0) [periplasm]
   Genes: PA1288 or PA4589

18. Hexadecenoate transport via facilitated irreversible diffusion (extracellular to periplasm)
   Hexadecenoate (n-C16:1) [extracellular space] -> Hexadecenoate (n-C16:1) [periplasm]
   Genes: PA1288 or PA4589

19. 4-hydroxyphenylacetate transport via diffusion (extracellular to periplasm)
   4-Hydroxyphenylacetate [extracellular space] <-> 4-Hydroxyphenylacetate [periplasm]
   Genes: PA5149

20. Inosine transport via diffusion (extracellular to periplasm)
   Inosine [extracellular space] <-> Inosine [periplasm]
   Genes: PA0165

21. L-cysteate transport via ABC system  (extracellular to periplasm)
   L-Cysteate [extracellular space] <-> L-Cysteate [periplasm]
   Genes: PA2900 or lptF [PA3692]

22. Maltohexaose transport via diffusion (extracellular to periplasm) irreversible
   Maltohexaose [extracellular space] -> Maltohexaose [periplasm]

23. Minocycline transport via TolC system
   H+ [periplasm] + Minocycline [periplasm] -> H+ [cytosol] + Minocycline [extracellular space]
   Genes: (mexA [PA0425] and PA4974) or (PA2018 and PA4974) or (mexA [PA0425] and mexB [PA0426] and PA4974) or (mexA [PA0425] and PA2018 and PA4974) or (mexA [PA0425] and mexD [PA4598] and PA4974)

24. Octadecanoate transport via facilitated irreversible diffusion (extracellular to periplasm)
   Octadecanoate (n-C18:0) [extracellular space] -> Octadecanoate (n-C18:0) [periplasm]
   Genes: PA1288 or PA4589

25. Octadecenoate (n-C18:1) transport via facilitated irreversible diffusion (extracellular to periplasm)
   Octadecenoate (n-C18:1) [extracellular space] -> Octadecenoate (n-C18:1) [periplasm]
   Genes: PA1288 or PA4589

26. Protoheme transport irreversible out via diffusion (periplasm to extracellular)
   Protoheme [periplasm] -> Protoheme [extracellular space]

27. Propanol transport via diffusion (extracellular to periplasm)
   1-Propanol [extracellular space] <-> 1-Propanol [periplasm]
   Genes: PA2900 or lptF [PA3692]

28. Salmochelin S4 Fe III transport via ton system extracellular
   H+ [periplasm] + Salmochelin-S4-Fe-III [extracellular space] -> H+ [cytosol] + Salmochelin-S4-Fe-III [periplasm]
   Genes: (kup [PA0917] and pfeA [PA2688] and PA4401) or (tolQ [PA0969] and PA1922 and tonB1 [PA5531]) or (tolQ [PA0969] and pfeA [PA2688] and tonB1 [PA5531]) or (exbB1 [PA0198] and tolR [PA0970] and pfeA [PA2688] and tonB1 [PA5531]) or (pirA [PA0931] and tolQ [PA0969] and tolR [PA0970] and tonB1 [PA5531]) or (tolQ [PA0969] and tolR [PA0970] and PA1922 and tonB1 [PA5531]) or (tolQ [PA0969] and tolR [PA0970] and pfeA [PA2688] and tonB1 [PA5531])

29. Toluene  outer membrane porin transport
   Toluene [extracellular space] <-> Toluene [periplasm]
   Genes: PA2900 or lptF [PA3692]

30. Tetradecanoate transport via facilitated irreversible diffusion (extracellular to periplasm)
   Tetradecanoate (n-C14:0) [extracellular space] -> Tetradecanoate (n-C14:0) [periplasm]
   Genes: PA1288 or PA4589

31. Tetradecenoate transport via facilitated irreversible diffusion (extracellular to periplasm)
   Tetradecenoate (n-C14:1) [extracellular space] -> Tetradecenoate (n-C14:1) [periplasm]
   Genes: PA1288 or PA4589

32. Tetracycline transport via TolC system
   H+ [periplasm] + Tetracycline [periplasm] -> H+ [cytosol] + Tetracycline [extracellular space]
   Genes: (mexA [PA0425] and PA4974) or (PA2018 and PA4974) or (mexA [PA0425] and mexB [PA0426] and PA4974) or (mexA [PA0425] and PA2018 and PA4974) or (mexA [PA0425] and mexD [PA4598] and PA4974)

33. Uridine transport via diffusion (extracellular to periplasm)
   Uridine [extracellular space] <-> Uridine [periplasm]
   Genes: PA0165

34. Vanillin transport via diffusion  extracellular to periplasm
   Vanillin [extracellular space] <-> Vanillin [periplasm]

35. Vanillate transport via diffusion  extracellular to periplasm
   Vanillate [extracellular space] <-> Vanillate [periplasm]

36. Novobiocin transport via diffusion (extracellular to periplasm)
   Novobiocin [extracellular space] <-> Novobiocin [periplasm]
   Genes: none (spontaneous)

37. Novobiocin transport via TolC system
   H+ [periplasm] + Novobiocin [periplasm] -> H+ [cytosol] + Novobiocin [extracellular space]
   Genes: (mexA [PA0425] and PA4974) or (PA2018 and PA4974) or (mexA [PA0425] and mexB [PA0426] and PA4974) or (mexA [PA0425] and PA2018 and PA4974) or (mexA [PA0425] and mexD [PA4598] and PA4974)

38. Rifampin transport via diffusion (extracellular to periplasm)
   Rifampin [extracellular space] <-> Rifampin [periplasm]
   Genes: none (spontaneous)

39. Rifampin transport via TolC system
   H+ [periplasm] + Rifampin [periplasm] -> H+ [cytosol] + Rifampin [extracellular space]
   Genes: (mexA [PA0425] and PA4974) or (PA2018 and PA4974) or (mexA [PA0425] and mexB [PA0426] and PA4974) or (mexA [PA0425] and PA2018 and PA4974) or (mexA [PA0425] and mexD [PA4598] and PA4974)

Subsystem: Transport, Outer Membrane